# Cardiolipin Biosynthesis CL(18:1(9Z)/16:0/16:1(9Z)/22:5(4Z,7Z,10Z,13Z,16Z)) (SMP0214080)

Organism: Homo sapiens
Category: Metabolite Pathway / Metabolic

## Summary
Cardiolipin (CL) is an important component of the inner mitochondrial membrane where it constitutes about 20% of the total lipid composition. It is essential for the optimal function of numerous enzymes that are involved in mitochondrial energy metabolism (Wikipedia). Cardiolipin biosynthesis occurs mainly in the mitochondria, but there also exists an alternative synthesis route for CDP-diacylglycerol that takes place in the endoplasmic reticulum. This second route may supplement this pathway. All membrane-localized enzymes are coloured dark green in the image. First, dihydroxyacetone phosphate (or glycerone phosphate) from glycolysis is used by the cytosolic enzyme glycerol-3-phosphate dehydrogenase [NAD(+)] to synthesize sn-glycerol 3-phosphate. Second, the mitochondrial outer membrane enzyme glycerol-3-phosphate acyltransferase esterifies an acyl-group to the sn-1 position of sn-glycerol 3-phosphate to form 1-acyl-sn-glycerol 3-phosphate (lysophosphatidic acid or LPA). Third, the enzyme 1-acyl-sn-glycerol-3-phosphate acyltransferase converts LPA into phosphatidic acid (PA or 1,2-diacyl-sn-glycerol 3-phosphate) by esterifying an acyl-group to the sn-2 position of the glycerol backbone. PA is then transferred to the inner mitochondrial membrane to continue cardiolipin synthesis. Fourth, magnesium-dependent phosphatidate cytidylyltransferase catalyzes the conversion of PA into CDP-diacylglycerol. Fifth, CDP-diacylglycerol--glycerol-3-phosphate 3-phosphatidyltransferase synthesizes phosphatidylglycerophosphate (PGP). Sixth, phosphatidylglycerophosphatase and protein-tyrosine phosphatase dephosphorylates PGP to form phosphatidylglycerol (PG). Last, cardiolipin synthase catalyzes the synthesis of cardiolipin by transferring a phosphatidyl group from a second CDP-diacylglycerol to PG. It requires a divalent metal cation cofactor.

## Reactions among these elements
1. Cytidine triphosphate + PA(18:1(9Z)/16:0) => Pyrophosphate + CDP-DG(18:1(9Z)/16:0); enzyme: Phosphatidate cytidylyltransferase 2 (CDS2)
2. Dihydroxyacetone phosphate + NADH => Glycerol 3-phosphate + NAD; enzyme: Glycerol-3-phosphate dehydrogenase [NAD(+)], cytoplasmic (GPD1)
3. CDP-DG(18:1(9Z)/16:0) + Glycerol 3-phosphate => PGP(18:1(9Z)/16:0) + Cytidine monophosphate; enzyme: CDP-diacylglycerol--glycerol-3-phosphate 3-phosphatidyltransferase, mitochondrial (PGS1)
4. Oleoyl-CoA + Glycerol 3-phosphate => Coenzyme A + LysoPA(18:1(9Z)/0:0); enzyme: Glycerol-3-phosphate acyltransferase (GPAM), glycerol-3-phosphate acyltransferase

## Proteins
Glycerol-3-phosphate dehydrogenase [NAD(+)], cytoplasmic (GPD1, P21695); 1-Acyl-sn-glycerol-3-phosphate acyltransferase epsilon (AGPAT5, Q9NUQ2); Phosphatidate cytidylyltransferase 2 (CDS2, O95674); CDP-diacylglycerol--glycerol-3-phosphate 3-phosphatidyltransferase, mitochondrial (PGS1, Q32NB8); Phosphatidylglycerophosphatase and protein-tyrosine phosphatase 1 (PTPMT1, Q8WUK0); Cardiolipin synthase (CRLS1, Q9UJA2); Glycerol-3-phosphate acyltransferase

## Genes in the diagram
GPAM

## Metabolites
CDP-DG(16:1(9Z)/22:5(4Z,7Z,10Z,13Z,16Z)); CDP-DG(18:1(9Z)/16:0); Coenzyme A; Cytidine monophosphate; Cytidine triphosphate; Dihydroxyacetone phosphate; Glycerol 3-phosphate; Hydrogen Ion; LysoPA(18:1(9Z)/0:0); NAD; NADH; Oleoyl-CoA; PA(18:1(9Z)/16:0); PG(16:0/16:0); PGP(18:1(9Z)/16:0); Phosphate; Pyrophosphate; Water

## References
PMID 16678169, PMID 21173190, PMID 22409430, PMID 16460752, PMID 24549054, PMID 7772607, PMID 14702039, PMID 17974005